One subsystem of bin_019 (David-Lee86/min-com-choc), a genome-scale metabolic model of an organism or community that the file does not name: 6 reactions and 5 genes.

- nicotinate + H2O + 2 an oxidized cytochrome => 6-hydroxynicotinate + 2 a reduced cytochrome + 2 H+ in the cytosol. nicotinate dehydrogenase (cytochrome), encoded by bin_019_contig15_726701_730294_-.
- 6-hydroxynicotinate + NADH + 2 H+ + dioxygen => 2,5-dihydroxypyridine + NAD+ + CO2 + H2O in the cytosol. 6-hydroxynicotinic acid monooxygenase, no gene assigned.
- 2,5-dihydroxypyridine + dioxygen => H+ + N-formylmaleamate in the cytosol. 2,5-dihydroxypyridine dioxygenase., encoded by bin_019_contig15_738726_739781_+.
- N-formylmaleamate + H2O => H+ + maleamate + formate in the cytosol. N-Formyl maleate deformylase, encoded by bin_019_contig15_735967_736785_-.
- maleamate + H2O => maleate + ammonium in the cytosol. Pyrazinamidase, encoded by bin_019_contig15_734569_735201_-.
- maleate => fumarate in the cytosol. Maleate cis-trans-isomerase, encoded by bin_019_contig15_735194_735967_-.

Genes: bin_019_contig15_735967_736785_-, bin_019_contig15_734569_735201_-, bin_019_contig15_726701_730294_-, bin_019_contig15_738726_739781_+, bin_019_contig15_735194_735967_-

Subsystem: nicotinate degradation I